One subsystem of Lactobacillus reuteri I5007 (Tjmoutinho/Lactobacillus), a genome-scale metabolic model of Limosilactobacillus reuteri I5007: 9 reactions and 6 genes.
The model file names no subsystems; reactions are grouped by the subsystem or pathway that their identifiers have in BiGG, VMH, KEGG or MetaCyc, so a group may be only a fragment of its pathway.

1. sn-Glycero-3-phosphocholine glycerophosphohydrolase, EC 3.1.4.2, 3.1.4.46
   H2O + Glycerophosphocholine => H+ + Glycerol-3-phosphate + Choline  (cytosol)
   Genes: 1340495_._3_._peg_._75

2. sn-Glycerol-3-phosphate:NADP+ 2-oxidoreductase, EC 1.1.1.94
   NADP + Glycerol-3-phosphate <=> NADPH + H+ + Glycerone-phosphate  (cytosol)
   Genes: 1340495_._3_._peg_._1571 or 1340495_._3_._peg_._1571

3. sn-Glycerol-3-phosphate:NAD+ 2-oxidoreductase, EC 1.1.1.8, 1.1.1.94
   NAD + Glycerol-3-phosphate <=> NADH + H+ + Glycerone-phosphate  (cytosol)
   Genes: 1340495_._3_._peg_._1571 or 1340495_._3_._peg_._1571

4. Acyl-CoA:glycerone-phosphate O-acyltransferase, EC 2.3.1.42
   Glycerone-phosphate + Acyl-CoA <=> CoA + Acylglycerone phosphate  (cytosol)
   Genes: 1340495_._3_._peg_._252

5. sn-Glycero-3-phosphoethanolamine glycerophosphohydrolase, EC 3.1.4.2, 3.1.4.46
   H2O + Glycerophosphoethanolamine <=> H+ + Glycerol-3-phosphate + Aminoethanol  (cytosol)
   Genes: 1340495_._3_._peg_._75

6. CTP:sn-glycerol-3-phosphate cytidylyltransferase, EC 2.7.7.39
   CTP + Glycerol-3-phosphate => PPi + CDPglycerol  (cytosol)

7. ethanolamine ammonia-lyase (acetaldehyde-forming), EC 4.3.1.7
   Aminoethanol <=> NH3 + Acetaldehyde  (cytosol)
   Genes: 1340495_._3_._peg_._1824

8. ATP:choline phosphotransferase, EC 2.7.1.32
   ATP + Choline <=> ADP + H+ + Phosphocholine  (cytosol)
   Genes: 1340495_._3_._peg_._1055

9. CTP:ethanolamine-phosphate cytidylyltransferase, EC 2.7.7.14
   CTP + Phosphoethanolamine <=> PPi + CDPethanolamine  (cytosol)
   Genes: 1340495_._3_._peg_._733

Subsystem: Glycerophospholipid metabolism